new_model_v2 (LewisLabUCSD/celegans_reconciliation): Lysine degradation
Organism: an organism or community that the file does not name
6 reactions and 7 genes.

- H+ + 2-Oxoglutarate + NADPH + L-Lysine <=> H2O + NADP+ + L-Saccharopine in the mitochondrion. N6-(L-1,3-Dicarboxypropyl)-L-lysine:NADP+ oxidoreductase (L-lysine-forming), encoded by R02D3.1.
- NAD+ + H2O + L-Saccharopine <=> NADH + H+ + L-Glutamate + L-2-Aminoadipate 6-semialdehyde in the mitochondrion. N6-(L-1,3-Dicarboxypropyl)-L-lysine:NAD+ oxidoreductase, encoded by R02D3.1.
- NAD+ + H2O + L-2-Aminoadipate 6-semialdehyde => NADH + 2 H+ + L-2-Aminoadipate in the mitochondrion. L-2-Aminoadipate-6-semialdehyde:NAD+ 6-oxidoreductase, encoded by F01F1.6.
- 2-Oxoglutarate + L-2-Aminoadipate <=> L-Glutamate + 2-Oxoadipate in the mitochondrion. L-2-aminoadipate:2-oxoglutarate aminotransferase, encoded by TBD.
- CoA + NAD+ + 2-Oxoadipate => CO2 + NADH + Glutaryl-CoA in the mitochondrion. 2-Oxoadipate:lipoamde 2-oxidoreductase(decarboxylating and acceptor-succinylating); Glutaryl-CoA:dihydrolipoamide S-succinyltransferase; Enzyme N6-(dihydrolipoyl)lysine + NAD+ = Enzyme N6-(lipoyl)lysine + NADH + H+, encoded by (oZK829.4 and ZK836.2) and W02F12.5 and LLC1.3.
- H2O + NADP+ + L-2-Aminoadipate 6-semialdehyde => 2 H+ + NADPH + L-2-Aminoadipate in the mitochondrion. L-2-Aminoadipate-6-semialdehyde:NADP+ 6-oxidoreductase, encoded by F01F1.6.